1496.16375.PATRIC.KEGGprot.bhi (csbl/cdifficile_diet_interactions), a genome-scale metabolic model of an organism or community that the file does not name: subsystems with one or two reactions
The model file names no subsystems; reactions are grouped by the subsystem or pathway that their identifiers have in BiGG, VMH, KEGG or MetaCyc, so a group may be only a fragment of its pathway.
Gene identifiers with a prefix, such as phy:AJ81_08215, appear to be sequence matches in KEGG and can belong to other species.

- (+)-chiro-inositol + NAD <=> (2R,3R,4S,5S,6R)-2,3,4,5,6-pentahydroxycyclohexanone + NADH + H+ in the cytosol. D-Chiro-Inositol:Nad+ Oxidoreductase (EC 1.1.1.18, 1.1.1.369), encoded by phy:AJ81_08215.
- scyllo-Inositol + NADP <=> NADPH + H+ + 2-Inosose in the cytosol. scyllo-inositol:NADP+ oxidoreductase (EC 1.1.1.-, 1.1.1.371), encoded by lmn:LM5578_2362 or cdc:CD196_2699.
Subsystem: Inositol phosphate metabolism

- (E)-Cinnamoyl-CoA + PLCT <=> (R)-Phenyllactyl-CoA + (E)-Cinnamate + H+ in the cytosol. (E)-cinnamoyl-CoA:(R)-phenyllactate CoA-transferase (EC 2.8.3.17), encoded by cby:CLM_3725 or piv:NCTC13079_00074.
Subsystem: Tropane, piperidine and pyridine alkaloid biosynthesis

- H+ + H2CO3 <=> CO2 + H2O in the cytosol. Carbonic acid hydro-lyase (EC 4.2.1.1), encoded by aza:AZKH_0511 or cdf:CD630_22130.
Subsystem: cyanate degradation

- Corrinoid + 5-Methyltetrahydrofolate + H+ <=> Methylcorrinoid + Tetrahydrofolate in the cytosol. 5-Methyltetrahydrofolate:Corrinoid Co-Methyltransferase (EC 2.1.1.-, 2.1.1.258, 2.3.1.169), encoded by cdf:CD630_07270.
Subsystem: Carbon fixation pathways in prokaryotes

- (2-Naphthyl)methanol + NAD <=> 2-Naphthaldehyde + NADH + H+ in the cytosol. Alcohol:Nad+ Oxidoreductase (EC 1.1.1.1), encoded by pdc:CDIF630_03291 or toc:Toce_0214 or pdc:CDIF630_03250 or cdf:CD630_03340.
- 1-Naphthalenemethanol + NAD <=> 1-Naphthaldehyde + NADH + H+ in the cytosol. 1-Hydroxymethylnaphthalene:Nad+ Oxidoreductase (EC 1.1.1.1), encoded by pdc:CDIF630_03291 or toc:Toce_0214 or pdc:CDIF630_03250 or cdf:CD630_03340.
Subsystem: Naphthalene degradation

- H2O + Trehalose 6-phosphate <=> beta-D-Glucose + beta-D-Glucose 6-phosphate in the cytosol. R06113 (EC 3.2.1.122, 3.2.1.93), encoded by cdf:CD630_13380 or cdf:CD630_08640 or cdf:CD630_30910 or cdf:CD630_25090 or elp:P12B_c3817 or cdf:CD630_30600.
Subsystem: trehalose degradation I (low osmolarity)

- H2O + H+ + 5-Methylthioadenosine <=> 5'-Deoxy-5'-methylthioinosine + NH3 in the cytosol. S-Methyl-5'-Thioadenosine Amidohydrolase (EC 3.5.4.31), encoded by abao:BEQ56_08585 or cdf:CD630_20820 or cdf:CD630_20890 or cdf:CD630_27050 or barc:AOA65_0527.
Subsystem: S-methyl-5'-thioadenosine degradation III

- dTDP-L-mycarose + Demethyllactenocin <=> dTDP + Demethylmacrocin in the cytosol. Dtdp-L-Mycarose:Demethyllactenocin 4'-O-Alpha-Mycarosyltransferase (EC 2.4.1.-), encoded by ag:AAD41824.
Subsystem: Biosynthesis of 12-, 14- and 16-membered macrolides

- NAD + CoA + Pyruvate <=> NADH + CO2 + Acetyl-CoA in the cytosol. Pyruvate Dehydrogenase (EC 1.2.1.-, 1.2.1.M10, 1.2.4.1), encoded by cdf:CD630_00380 or lgo:JCM16774_1759 or scp:HMPREF0833_10513 or cdf:CD630_00390 or cdc:CD196_0040 or cdf:CD630_07230.
Subsystem: pyruvate fermentation to acetate and lactate I

- UDP-N-acetylglucosamine + Undecaprenylphosphate <=> Undecaprenyl diphospho N-acetyl-glucosamine + UMP in the cytosol. Udp-N-Acetyl-D-Glucosamine:Undecaprenyl-Phosphate N-Acetyl-D-Glucosamine Phosphotransferase (EC 2.7.8.33), encoded by pdc:CDIF630_01367.
Subsystem: enterobacterial common antigen biosynthesis

- Ciliatine + Pyruvate <=> Phosphonoacetaldehyde + L-Alanine in the cytosol. (2-Aminoethyl)phosphonate:pyruvate aminotransferase (EC 2.6.1.37), encoded by cdf:CD630_07400.
- Phosphonoacetaldehyde + H2O => Phosphate + H+ + Acetaldehyde in the cytosol. 2-Phosphonoacetaldehyde phosphonohydrolase (EC 3.11.1.1), encoded by cdc:CD196_2693.
Subsystem: Phosphonate and phosphinate metabolism

- Acetyl-CoA + Butyryl-CoA <=> 3-Oxohexanoyl-CoA + CoA in the cytosol. Acetyl-Coa C-Acyltransferase, Putative / 3-Ketoacyl-Coa Thiolase, Putative (EC 2.3.1.16, 2.3.1.9), encoded by cdf:CD630_29700 or cdc:CD196_2517 or cdf:CD630_10590.
- H2O + Palmitoyl-CoA => CoA + H+ + Palmitate in the cytosol. Palmitoyl-Coa Deacylase (EC 3.1.2.2, 3.1.2.22), encoded by hhy:Halhy_3688 or rst:ATY39_10555.
Subsystem: Fatty acid elongation

- Dephospho-CoA + ATP <=> 2'-(5''-triphosphoribosyl)-3'-dephospho-CoA + Adenine in the cytosol. Atp:3'-Dephospho-Coa 5-Triphosphoribosyltransferase (EC 2.4.2.52, 2.7.8.25), encoded by auh:AWM75_07060.
Subsystem: citrate lyase activation

- NADPH + FMN + H+ <=> NADP + FMNH2 in the cytosol. FMN reductase (EC 1.5.1.-, 1.5.1.29, 1.5.1.38), encoded by vne:CFK40_14795 or bay:RBAM_004110 or fpa:FPR_06350.
- NAD + FMNH2 <=> NADH + FMN + H+ in the cytosol. FMNH2:NAD+ oxidoreductase (EC 1.5.1.-, 1.5.1.29, 1.5.1.39), encoded by bay:RBAM_004110 or fpa:FPR_06350.
Subsystem: Butirosin and neomycin biosynthesis

- Molybdopterin + ATP <=> 5'-O-{[({[(5aR,8R,9aR)-2-amino-4-oxo-6-sulfanyl-7-sulfido-3,5,5a,8,9a,10-hexahydro-4H-pyrano[3,2-g]pteridin-8-yl]methoxy}phosphinato)oxy]phosphinato}adenosine + PPi in the cytosol. ATP:molybdopterin adenylyltransferase (EC 2.7.7.75), encoded by psub:Pelsub_P1356 or pdc:CDIF630_01900.
- Molybdate + H+ + 5'-O-{[({[(5aR,8R,9aR)-2-amino-4-oxo-6-sulfanyl-7-sulfido-3,5,5a,8,9a,10-hexahydro-4H-pyrano[3,2-g]pteridin-8-yl]methoxy}phosphinato)oxy]phosphinato}adenosine <=> Mo-molybdopterin + H2O + AMP in the cytosol. Adenylyl-Molybdopterin:Molybdate Molybdate Transferase (Amp-Forming) (EC 2.10.1.1), encoded by iva:Isova_2221 or dde:Dde_3228 or aai:AARI_04680 or cdf:CD630_10810 or lxl:KDY119_02433 or vsh:BSZ05_14525.
Subsystem: molybdenum cofactor biosynthesis

- Aminofructose 6-phosphate + ribose-5-phosphate <=> Iminoerythrose 4-phosphate + Sedoheptulose7-phosphate in the cytosol. 1-deoxy-1-imino-D-erythrose 4-phosphate synthase (EC 2.2.1.1), encoded by cdf:CD630_34600 or cdf:CD630_23210 or rfa:A3L23_04943 or cdf:CD630_34590 or apv:Apar_0129 or cdf:CD630_23220.
Subsystem: Biosynthesis of ansamycins

- D-fructose-6-phosphate + Glyceraldehyde3-phosphate <=> D-Erythrose4-phosphate + D-Xylulose5-phosphate in the cytosol. Transketolase, Putative (EC 2.2.1.1), encoded by cdf:CD630_34600 or cdf:CD630_23210 or rfa:A3L23_04943 or cdf:CD630_34590 or apv:Apar_0129 or cdf:CD630_23220.
- Glycerone-phosphate + D-Erythrose4-phosphate <=> Sedoheptulose 1,7-bisphosphate in the cytosol. Sedoheptulose 1,7-Bisphosphate D-Glyceraldehyde-3-Phosphate-Lyase (EC 4.1.2.-, 4.1.2.13), encoded by cdf:CD630_31350 or cdc:CD196_0388.
Subsystem: Carbon fixation in photosynthetic organisms

- (R)-3-Hydroxybutanoate + NAD <=> Acetoacetate + NADH + H+ in the cytosol. 3-Hydroxybutanoate:Nad+ Oxidoreductase, Glyoxysome (EC 1.1.1.30), encoded by cdf:CD630_26790.
- H2O + Acetyl-CoA + Acetoacetyl-CoA => HMG-CoA + CoA + H+ in the cytosol. Acetyl-Coa:Acetoacetyl-Coa C-Acetyltransferase (Thioester-Hydrolysing, Carboxymethyl-Forming) (EC 2.3.3.10, 4.1.3.5), no gene assigned.
Subsystem: Synthesis and degradation of ketone bodies

- Dolichyl phosphate + H+ + GDP-mannose <=> Dolichyl phosphate D-mannose + GDP in the cytosol. GDPmannose:dolichyl-phosphate O-beta-D-mannosyltransferase (EC 2.4.1.83), encoded by hals:D7D81_14135 or clg:Calag_0379.
Subsystem: N-Glycan biosynthesis

- N-Cyclohexylformamide + H+ <=> Cyclohexyl isocyanide + H2O in the cytosol. N-cyclohexylformamide hydro-lyase (EC 4.2.1.103), encoded by mey:TM49_15320 or atp:ATR_0560.
- 2-Oxepanone + H2O => 6-Hydroxyhexanoate + H+ in the cytosol. epsilon-Caprolactone lactonohydrolase (EC 3.1.1.-, 3.1.1.17), encoded by lmoi:VV02_16325 or kphy:AOZ06_24390 or mgk:FSB76_22210.
Subsystem: Caprolactam degradation

- 2-Hydroxy-5-methyl-cis,cis-muconic semialdehyde + H2O => 2-Hydroxy-cis-hex-2,4-dienoate + Formate + H+ in the cytosol. 2-Hydroxy-5-methyl-cis,cis-muconic-semialdehyde formylhydrolase (EC 3.7.1.9), encoded by pnp:IJ22_48610.
Subsystem: Xylene degradation

- Estrone 3-sulfate + H2O => Estrone + Sulfate + H+ in the cytosol. Estrone 3-sulfate sulfohydrolase (EC 3.1.6.1, 3.1.6.2), encoded by vir:X953_15095.
Subsystem: Steroid hormone biosynthesis

- D-Ribulose5-phosphate <=> D-Arabinose5-phosphate in the cytosol. D-Arabinose-5-Phosphate Aldose-Ketose-Isomerase (EC 5.3.1.13), encoded by pdc:CDIF630_03312 or pdc:CDIF630_03951 or ncb:C0V82_16690.
Subsystem: superpathway of (Kdo)2-lipid A biosynthesis

- 15(S)-HPETE + 2 GSH => 15(S)-HETE + H2O + Oxidized glutathione in the cytosol. Glutathione: 15-HPETE oxidoreductase (EC 1.11.1.9), encoded by hyh:D3Y59_01250.
- 5(S)-HPETE + 2 GSH => 5-HETE + H2O + Oxidized glutathione in the cytosol. Glutathione: 5-HPETE oxidoreductase (EC 1.11.1.9), encoded by hyh:D3Y59_01250.
Subsystem: Arachidonic acid metabolism

- Chloral hydrate + NADH + H+ <=> Trichloroethanol + H2O + NAD in the cytosol. Trichloroethanol:NAD+ oxidoreductase (EC 1.1.1.1), encoded by toc:Toce_0214.
Subsystem: Metabolism of xenobiotics by cytochrome P450

- Retinol + NAD <=> Retinal + NADH + H+ in the cytosol. Retinol Dehydrogenase (EC 1.1.1.1, 1.1.1.105), encoded by toc:Toce_0214.
Subsystem: Retinol metabolism

- Isochorismate + H2O <=> 2,3-Dihydroxy-2,3-dihydrobenzoate + Pyruvate in the cytosol. Isochorismate pyruvate-hydrolase (EC 3.3.2.1), encoded by thp:BG95_01290.
Subsystem: Biosynthesis of siderophore group nonribosomal peptides

- Plasmenylethanolamine + H2O <=> 2-Acyl-1-(1-alkenyl)-sn-glycero-3-phosphate + H+ + Aminoethanol in the cytosol. R07385 (EC 3.1.4.4), encoded by dex:HWD60_04795.
Subsystem: Ether lipid metabolism

- Glu-tRNA(Gln) + H2O + ATP + L-Glutamine <=> Gln-tRNA(Gln) + ADP + Phosphate + L-Glutamate + H+ in the cytosol. Glu-Trna(Gln):L-Glutamine Amido-Ligase(Adp-Forming) (EC 6.3.5.7), encoded by meth:MBMB1_0186.
Subsystem: Aminoacyl-tRNA biosynthesis

- Glycerone + Phosphoenolpyruvate => Pyruvate + Glycerone-phosphate in the cytosol. Phosphoenolpyruvate:glycerone phosphotransferase (EC 2.7.1.121), encoded by mant:BHD05_11420 or aua:M673_19535 or alf:CFBP5473_16445.
Subsystem: glycerol degradation V

- NAD + CoA + 2-Oxoglutarate <=> NADH + CO2 + Succinyl-CoA in the cytosol. 2-Oxoglutarate dehydrogenase complex (EC 1.2.1.M9, 1.2.4.2, 1.8.1.4), encoded by cdf:CD630_00390 or cdc:CD196_0040 or cdf:CD630_07230.
Subsystem: superpathway of cytosolic glycolysis (plants), pyruvate dehydrogenase and TCA cycle

- 3-Ketolactose + H2O <=> 3-Keto-beta-D-galactose + beta-D-Glucose in the cytosol. 3-Ketolactose Hydrolase (EC 3.2.1.23), encoded by mbas:ALGA_0699.
Subsystem: lactose degradation II

- Lycopene => gamma-Carotene in the cytosol. Lycopene Beta-Cyclase (EC 5.5.1.19), encoded by ava:Ava_4521.
Subsystem: Carotenoid biosynthesis

- 3-Hydroxybutanoyl-CoA + NADP <=> NADPH + H+ + Acetoacetyl-CoA in the cytosol. (S)-3-Hydroxybutanoyl-CoA:NADP+ oxidoreductase (EC 1.1.1.157, 1.1.1.36), encoded by cdf:CD630_10580.
Subsystem: acetyl-CoA fermentation to butanoate II

- (S)-4-Hydroxymandelate + FMN <=> 4-Hydroxybenzoylformate + FMNH2 in the cytosol. rxn04482, encoded by pdc:CDIF630_01416 or cdc:CD196_2228.
Subsystem: Biosynthesis of vancomycin group antibiotics

- 1,4-Androstadiene-3,17-dione + NADH + O2 + H+ => 9alpha-Hydroxyandrosta-1,4-diene-3,17-dione + H2O + NAD in the cytosol. Androsta-1,4-Diene-3,17-Dione,Nadh:Oxygen Oxidoreductase (9Alpha-Hydroxylating) (EC 1.14.13.142), encoded by gmr:GmarT_59890.
Subsystem: Steroid degradation

- N-(6-Aminohexanoyl)-6-aminohexanoate + H2O <=> 2 Epsilcapramine in the cytosol. N-(6-Aminohexanoyl)-6-aminohexanoate amidohydrolase (EC 3.5.1.46), encoded by arr:ARUE_c40930.
Subsystem: nylon-6 oligomer degradation

- Nitrite [extracellular] + Nitrate [extracellular] <=> Nitrate [cytosol] + Nitrite [cytosol]. Trans-Rxn0-239.Cp, no gene assigned.
Subsystem: nitrate reduction I (denitrification)

- Geranyldiphosphate => (-)-beta-Phellandrene + PPi + H+ in the cytosol. (-)-Beta-Phellandrene Synthase (EC 4.2.3.52), no gene assigned.
Subsystem: oleoresin monoterpene volatiles biosynthesis

- 3 NADH-P-OR-NOP + 4 H+ + Nitrite <=> 3 NAD(P)+ + 2 H2O + NH3 in the cytosol. Nitrite reductase (NAD(P)H) (EC 1.7.1.4), no gene assigned.
Subsystem: nitrate reduction V (assimilatory)

- p-Aminophenol + H2O + H+ <=> NH3 + Quinol in the cytosol. benzene-1,4-diol synthase (EC 3.5.4.-), no gene assigned.
Subsystem: 4-aminophenol degradation

- 2 Reduced-ferredoxins + 3 H+ + H2S + L-Aspartate4-semialdehyde <=> 2 Oxidized-ferredoxins + H2O + Homocysteine in the cytosol. rxn41427_c (EC 2.8.1.m), no gene assigned.
Subsystem: L-methionine biosynthesis IV (archaea)

- Undecaprenyl diphospho N-acetyl-glucosamine + UDP-N-acetyl-D-mannosamine <=> N-Acetyl-beta-D-mannosaminyl-1,4-N-acetyl-D- glucosaminyldiphosphoundecaprenol + UDP in the cytosol. Udp-N-Acetyl-D-Mannosamine:N-Acetyl-Beta-D-Glucosaminyldiphosphoundecaprenol Beta-1,4-N-Acetylmannosaminyltransferase (EC 2.4.1.187), no gene assigned.
Subsystem: poly(ribitol phosphate) wall teichoic acid biosynthesis I (B. subtilis)

- Pyruvate + L-Aspartate4-semialdehyde => Dihydrodipicolinate + 2 H2O + H+ in the cytosol. L-Aspartate-4-Semialdehyde Hydro-Lyase (Adding Pyruvate And Cyclizing) (EC 4.2.1.52), no gene assigned.
Subsystem: L-lysine biosynthesis I

- H2O + 4-Hydroxyphenylacetate <=> Acetate + Quinol in the cytosol. aryl-ester hydrolase (EC 3.1.1.-, 3.1.1.2), no gene assigned.
Subsystem: Bisphenol degradation

- H2O [extracellular] + ATP [cytosol] + 3 H+ [extracellular] <=> ADP [cytosol] + Phosphate [cytosol] + 4 H+ [cytosol]. Coupling Factors (F0, F1 And Cf1) (EC 3.6.3.14, 7.1.2.2), no gene assigned.
Subsystem: ATP biosynthesis

- 16 H2O + 16 ATP + N2 + 8 Reduced-ferredoxins <=> 16 ADP + 16 Phosphate + 2 NH3 + 6 H+ + H2 + 8 Oxidized-ferredoxins in the cytosol. NITROGENASE-RXN (EC 1.18.6.1), no gene assigned.
Subsystem: nitrogen fixation I (ferredoxin)

- 2 Fe2+ [extracellular] <=> 2 Fe2+ [cytosol]. RXN-9458.ce, no gene assigned.
Subsystem: iron reduction and absorption

- NAD + Glycine + H2S => 2-carboxylate-4-methyl-5-beta-(ethyl adenosine 5-diphosphate) thiazole + 3 H2O + H+ + Nicotinamide in the cytosol. rxn45535_c (EC 2.4.2.59), no gene assigned.
Subsystem: thiazole component of thiamine diphosphate biosynthesis IV

- 3 H2O + H2S + 6 Oxidized-ferredoxins <=> 6 H+ + Sulfite + 6 Reduced-ferredoxins in the cytosol. SULFITE-REDUCTASE-FERREDOXIN-RXN (EC 1.8.7.1), no gene assigned.
Subsystem: assimilatory sulfate reduction II

- H+ + 5-phosphomevalonate => H2O + CO2 + Isopentenyl phosphate in the cytosol. phosphomevalonate decarboxylase, no gene assigned.
Subsystem: mevalonate pathway II (archaea)

- H2O + 2-carboxylate-4-methyl-5-beta-(ethyl adenosine 5-diphosphate) thiazole => CO2 + AMP + H+ + 4-Methyl-5--2-phosphoethyl-thiazole in the cytosol. Rxnqt-4301.C, no gene assigned.
Subsystem: thiazole biosynthesis III (eukaryotes)